Gut microbiome atlas model msp_0706: beta-Alanine metabolism
Organism: Dorea sp. Marseille-P4003 (metagenomic species pangenome msp_0706)
4 reactions.
The model file names no subsystems; reactions are grouped by the subsystem or pathway that their identifiers have in BiGG, VMH, KEGG or MetaCyc, so a group may be only a fragment of its pathway.

1. beta-Aminopropion aldehyde:NAD+ oxidoreductase (rxn00653), EC 1.2.1.3
   H2O + NAD + 3-Aminopropanal → NADH + 2 H+ + beta-Alanine  (cytosol)

2. L-Lysine:beta-alanine ligase (AMP-forming) (rxn00659), EC 6.3.2.11
   ATP + L-Lysine + beta-Alanine → PPi + AMP + beta-Alanyl-L-lysine  (cytosol)

3. L-Arginine:beta-alanine ligase (AMP-forming) (rxn00661), EC 6.3.2.11
   ATP + L-Arginine + beta-Alanine → PPi + AMP + beta-Alanyl-L-arginine  (cytosol)

4. Propanoyl-CoA:(acceptor) 2,3-oxidoreductase (rxn00673), EC 1.3.99.3
   Acrylyl-CoA + FADH2 → FAD + Propionyl-CoA  (cytosol)